simplified_wt_putida (SBGlab/PET2PHA): Alternate Carbon and Nitrogen source, Amines and Polyamines Metabolism
Organism: Pseudomonas putida KT2440
28 reactions and 41 genes.
The model file names no subsystems; reactions are grouped by the subsystem or pathway that their identifiers have in BiGG, VMH, KEGG or MetaCyc, so a group may be only a fragment of its pathway.

reaction | equation | compartment | EC | gene rule | PMID
betaine aldehyde dehydrogenase | H2O + NADP+ + Betaine_aldehyde → 2 H + Nicotinamide adenine dinucleotide phosphate reduced + Glycine_betaine | cytosol | 1.2.1.8 | PP_5063 | -
Glycine betaine demethylase | H2O + O2 + Glycine_betaine → Hydrogen_peroxide + Formaldehyde + N N Dimethylglycine | cytosol | - | PP_0310 and PP_0311 | -
dimethylglycine dehydrogenase | H2O + NAD+ + N N Dimethylglycine ⇌ H + Nicotinamide adenine dinucleotide reduced + Formaldehyde + Sarcosine | cytosol | - | PP_0315 and PP_0316 | -
sarcosine oxidase tetrahydrofolate dependent | O2 + 5 6 7 8 Tetrahydrofolate + Sarcosine → Hydrogen_peroxide + Glycine + 5 10 Methylenetetrahydrofolate | cytosol | - | PP_0323 and PP_0324 and PP_0325 and PP_0326 | -
choline sulphatase | H2O + Choline_sulfate → H + Sulfate + Choline | cytosol | 3.1.6.6 | PP_0077 | -
Creatinase | H2O + Creatine → Urea + Sarcosine | cytosol | - | PP_3667 | -
carnitine 3 dehydrogenase | NAD+ + L_Carnitine → H + Nicotinamide adenine dinucleotide reduced + 3_dehydrocarnitine | cytosol | - | PP_0301 and PP_0302 and PP_0303 | -
3 oxoacid CoA transferase Succinyl CoA dehydrocarnitine | Succinyl_CoA + 3_dehydrocarnitine → Succinate + 3 dehydrocarnitine coenzyme A | cytosol | - | PP_3122 and PP_3123 | -
Glycine betaine CoA C acetyltransferase | Coenzyme_A + 3 dehydrocarnitine coenzyme A ⇌ Acetyl_CoA + glycine betaine coenzyme A | cytosol | - | PP_2051 or PP_4636 | -
Glycine betaine CoA thioesterase | H2O + glycine betaine coenzyme A → H + Coenzyme_A + Glycine_betaine | cytosol | - | - | -
Creatinine iminohydrolase | H2O + H + Creatinine → Ammonium + N_Methylhydantoin | cytosol | - | PP_3189 | -
N methylhydantoinase ATP hydrolysing | ATP + 2 H2O + N_Methylhydantoin → ADP + 2 H + Phosphate + N_Carbamoylsarcosine | cytosol | - | PP_3515 and PP_3514 | -
N carbamoylsarcosine amidohydrolase | H2O + 2 H + N_Carbamoylsarcosine → Ammonium + CO2 + Sarcosine | cytosol | - | PP_3941 | -
1 4 diguanidinobutane amidinohydrolase | H2O + 1 4 Diguanidinobutane → Agmatine + Urea | cytosol | - | - | -
guanidinoacetase | H2O + Guanidinoacetate → Urea + Glycine | cytosol | - | - | -
guanidinovalerate amidinohydrolase | H2O + delta Guanidinovaleric acid → 5_Aminopentanoate + Urea | cytosol | - | - | -
Putrescine Transaminase pyruvate | Pyruvate + Putrescine → L_Alanine + 4_Aminobutanal | cytosol | - | PP_5182 or PP_2180 | -
gamma glutamyl delta amino valeric acid hydrolase | H2O + gamma glutamyl gamma delta Aminovalerate acid → 5_Aminopentanoate + L_Glutamate | cytosol | - | PP_3598 or PP_5298 or PP_2179 or PP_1842 | -
gamma glutamyl cadaverine synthase | ATP + 1 5 Diaminopentane + L_Glutamate → ADP + H + Phosphate + gamma glutamyl cadaverine synthase | cytosol | - | PP_3148 or PP_5184 or PP_4399 or PP_2178 or PP_5299 or PP_5183 or PP_4547 | -
gamma glutamyl cadaverine oxidase | H2O + O2 + gamma glutamyl cadaverine synthase → Ammonium + Hydrogen_peroxide + gamma glutamyl delta Aminopentanal | cytosol | - | PP_2448 or PP_4548 or PP_3146 or PP_5273 or PP_4020 | -
gamma glutamyl delta aminovalerate dehydrogenase | H2O + NAD+ + gamma glutamyl delta Aminopentanal ⇌ 2 H + Nicotinamide adenine dinucleotide reduced + gamma glutamyl gamma delta Aminovalerate acid | cytosol | - | PP_5278 | -
gamma glutamyl diaminopropane synthase | ATP + 1 3 Diaminopropane + L_Glutamate → ADP + H + Phosphate + gamma glutamyl diaminopropane | cytosol | - | PP_4547 or PP_3148 or PP_5184 or PP_5183 or PP_5299 or PP_2178 or PP_4399 | -
gamma glutamyl diaminopropane oxidase | H2O + O2 + gamma glutamyl diaminopropane → Ammonium + Hydrogen_peroxide + gamma glutamyl beta Aminopropion aldehyde | cytosol | - | PP_4548 | -
gamma glutamyl beta aminopropionate dehydrogenase | H2O + NAD+ + gamma glutamyl beta Aminopropion aldehyde ⇌ 2 H + Nicotinamide adenine dinucleotide reduced + gamma glutamyl gamma beta Aminopropionate | cytosol | - | PP_5278 | -
gamma glutamyl beta aminopropionic acid hydrolase | H2O + gamma glutamyl gamma beta Aminopropionate → L_Glutamate + beta_Alanine | cytosol | - | PP_3598 or PP_2179 or PP_1842 or PP_5298 | -
gamma glutamyl spermidine synthase | ATP + L_Glutamate + Spermidine → ADP + H + Phosphate + gamma glutamyl spermidine | cytosol | - | PP_3148 | -
gamma glutamyl spermidine oxidase | H2O + O2 + gamma glutamyl spermidine → 1 3 Diaminopropane + Hydrogen_peroxide + gamma glutamyl gamma butyraldehyde | cytosol | - | PP_3146 or PP_4020 or PP_4548 or PP_2448 or PP_5273 | -
gamma glutamyl gamma aminobutyric acid dehydrogenase | H2O + NAD+ + gamma glutamyl gamma butyraldehyde ⇌ 2 H + Nicotinamide adenine dinucleotide reduced + gamma glutamyl gamma aminobutyric acid | cytosol | - | PP_5278 | -